AGORA2 Acinetobacter baumannii ABNIH11: ROS detoxification
Organism: Acinetobacter baumannii ABNIH11
3 reactions and 8 genes.

1. Superoxide Dismutase (SPODM), EC 1.15.1.1
   2 H+ + 2 superoxide -> Hydrogen peroxide + O2  (cytosol)
   Genes: ABNIH11_RS25125 or ABNIH11_RS25565

2. hydrogen peroxide reductase (thioredoxin) (THIORDXi), EC 1.11.1.7
   Hydrogen peroxide + Reduced thioredoxin -> 2 H2O + Oxidized thioredoxin  (cytosol)
   Genes: ABNIH11_RS21670 or ABNIH11_RS20685

3. Hydrogen-Peroxide:Hydrogen-Peroxide Oxidoreductase Ec:1.11.1.6 (r0010)
   2 Hydrogen peroxide -> 2 H2O + O2  (cytosol)
   Genes: ABNIH11_RS29955 or ABNIH11_RS30290 or ABNIH11_RS27855 or ABNIH11_RS22575